Glyoxylate Metabolism in an organism or community that the file does not name
Subsystem of SRR9220670.asm1 (Gibbons-Lab/2021_microbiome_course_data), a genome-scale metabolic model of an organism or community that the file does not name. It holds 4 reactions and 2 genes.
The model file names no subsystems; reactions are grouped by the subsystem or pathway that their identifiers have in BiGG, VMH, KEGG or MetaCyc, so a group may be only a fragment of its pathway.

1. Glyoxalate carboligase, EC 4.1.1.47
   2 Glyoxylate + H+ -> 2-Hydroxy-3-oxopropanoate + CO2  (cytosol)

2. Glycerate kinase, EC 2.7.1.31
   ATP + (R)-Glycerate -> 3-Phospho-D-glycerate + ADP + H+  (cytosol)
   Genes: k141_42_24

3. Glycolate dehydrogenase (NAD), EC 1.1.1.26, 1.1.1.29, 1.1.1.79
   Glyoxylate + H+ + NADH -> Glycolate + NAD+  (cytosol)
   Genes: k141_43_51

4. Glycolate dehydrogenase (NADP), EC 1.1.1.79
   Glyoxylate + H+ + NADPH -> Glycolate + NADP+  (cytosol)
   Genes: k141_43_51

Genes: k141_42_24, k141_43_51